KBase model GCF_001021935.1: Biotin metabolism
Organism: Xanthomonas translucens pv. undulosa
3 reactions and 4 genes.
The model file names no subsystems; reactions are grouped by the subsystem or pathway that their identifiers have in BiGG, VMH, KEGG or MetaCyc, so a group may be only a fragment of its pathway.

- L-Alanine + H+ + Pimeloyl-CoA => CoA + CO2 + 8-Amino-7-oxononanoate in the cytosol. 6-Carboxyhexanoyl-CoA:L-alanine C-carboxyhexanoyltransferase (decarboxylating) (EC 2.3.1.47), encoded by FD63_RS05255 and FD63_RS01650. KEGG R03210.
- S-Adenosyl-L-methionine + 8-Amino-7-oxononanoate <=> 7-8-Diaminononanoate + S-Adenosyl-4-methylthio-2-oxobutanoate in the cytosol. S-Adenosyl-L-methionine:8-amino-7-oxononanoate aminotransferase (EC 2.6.1.62), encoded by FD63_RS13195. KEGG R03231.
- ATP + CO2 + 7-8-Diaminononanoate => ADP + Phosphate + 3 H+ + Dethiobiotin in the cytosol. 7,8-Diaminononanoate:carbon-dioxide cyclo-ligase (EC 6.3.3.3), encoded by FD63_RS16165. KEGG R03182.

Genes: FD63_RS13195, FD63_RS16165, FD63_RS05255, FD63_RS01650